Pathway: Biosynthesis of secondary metabolites - Nicrophorus vespilloides (burying beetle) (part 1 of 2)
KEGG pathway nvl01110
Organism: Nicrophorus vespilloides (burying beetle) (Eukaryotes > Animals > Insects > Coleoptera)
The steps and any description are KEGG's general ones. This genome's genes are matched to them by orthology.
Class: Pathway map

[C5 isoprenoid biosynthesis, mevalonate pathway (module M00095, complete in this genome)]
1. Acetyl-CoA <=> Acetoacetyl-CoA. 2 Acetyl-CoA <=> CoA + Acetoacetyl-CoA (R00238, EC 2.3.1.16, 2.3.1.9). Catalysed by acetyl-CoA C-acetyltransferase: Acat2 (108567589), Acat1 (108568143); acetyl-CoA acyltransferase 2: yip2 (108566331); acetyl-CoA acyltransferase: Mtpbeta (108567850).
2. Acetoacetyl-CoA + Acetyl-CoA <=> (S)-3-Hydroxy-3-methylglutaryl-CoA. (S)-3-Hydroxy-3-methylglutaryl-CoA + CoA <=> Acetyl-CoA + H2O + Acetoacetyl-CoA (R01978, EC 2.3.3.10). Catalysed by hydroxymethylglutaryl-CoA synthase: 108561703.
3. (S)-3-Hydroxy-3-methylglutaryl-CoA <=> (R)-Mevalonate. (R)-Mevalonate + CoA + 2 NADP+ <=> (S)-3-Hydroxy-3-methylglutaryl-CoA + 2 NADPH + 2 H+ (R02082, EC 1.1.1.34). Catalysed by hydroxymethylglutaryl-CoA reductase (NADPH): 108556671, 108569169.
4. (R)-Mevalonate <=> (R)-5-Phosphomevalonate. ATP + (R)-Mevalonate <=> ADP + (R)-5-Phosphomevalonate (R02245, EC 2.7.1.36). Catalysed by mevalonate kinase: 108569630.
5. (R)-5-Phosphomevalonate <=> (R)-5-Diphosphomevalonate. ATP + (R)-5-Phosphomevalonate <=> ADP + (R)-5-Diphosphomevalonate (R03245, EC 2.7.4.2). Catalysed by phosphomevalonate kinase: 108566866.
6. (R)-5-Diphosphomevalonate <=> Isopentenyl diphosphate. ATP + (R)-5-Diphosphomevalonate <=> ADP + Orthophosphate + Isopentenyl diphosphate + CO2 (R01121, EC 4.1.1.33). Catalysed by diphosphomevalonate decarboxylase: Mvd (108563759).
7. Isopentenyl diphosphate <=> Dimethylallyl diphosphate (R01123, EC 5.3.3.2). Catalysed by isopentenyl-diphosphate Delta-isomerase: Idi (108557256).

[C10-C20 isoprenoid biosynthesis, non-plant eukaryotes (module M00367, complete in this genome)]
1. Dimethylallyl diphosphate + Isopentenyl diphosphate <=> Geranyl diphosphate. Dimethylallyl diphosphate + Isopentenyl diphosphate <=> Diphosphate + Geranyl diphosphate (R01658, EC 2.5.1.1). Catalysed by farnesyl diphosphate synthase: Fpps (108556289); geranylgeranyl diphosphate synthase, type III: qm (108564043).
2. Geranyl diphosphate + Isopentenyl diphosphate <=> trans,trans-Farnesyl diphosphate. Geranyl diphosphate + Isopentenyl diphosphate <=> Diphosphate + trans,trans-Farnesyl diphosphate (R02003, EC 2.5.1.10). Catalysed by farnesyl diphosphate synthase: Fpps; geranylgeranyl diphosphate synthase, type III: qm.
3. trans,trans-Farnesyl diphosphate + Isopentenyl diphosphate <=> Geranylgeranyl diphosphate. trans,trans-Farnesyl diphosphate + Isopentenyl diphosphate <=> Diphosphate + Geranylgeranyl diphosphate (R02061, EC 2.5.1.29). Catalysed by geranylgeranyl diphosphate synthase, type III: qm.

[Photorespiration (module M00532, partly present)]
1. D-Ribulose 1,5-bisphosphate <=> 2-Phosphoglycolate + 3-Phospho-D-glycerate. Reaction R03140. No gene is listed for this step.
2. 2-Phosphoglycolate <=> Glycolate. 2-Phosphoglycolate + H2O <=> Glycolate + Orthophosphate (R01334, EC 3.1.3.18). Catalysed by phosphoglycolate phosphatase: 108560899.
3. Glycolate + Oxygen <=> Glyoxylate + Hydrogen peroxide (R00475, EC 1.1.3.15). Catalysed by (S)-2-hydroxy-acid oxidase: 108556914.
4. Hydrogen peroxide <=> Oxygen. 2 Hydrogen peroxide <=> Oxygen + 2 H2O (R00009, EC 1.11.1.6). Catalysed by catalase: Cat (108561620), 108566950, 108566968, 108566969.
5. From the product of step 3: Glyoxylate + L-Glutamate <=> 2-Oxoglutarate + Glycine. Glycine + 2-Oxoglutarate <=> Glyoxylate + L-Glutamate (R00372, EC 2.6.1.44). Catalysed by alanine-glyoxylate transaminase / (R)-3-amino-2-methylpropionate-pyruvate transaminase: 108565425; alanine-glyoxylate transaminase / serine-glyoxylate transaminase / serine-pyruvate transaminase: 108559045, 108564886.
* Alternative to step 5: Glyoxylate => Glycine. L-Alanine + Glyoxylate <=> Pyruvate + Glycine (R00369, EC 2.6.1.44). Catalysed by alanine-glyoxylate transaminase / (R)-3-amino-2-methylpropionate-pyruvate transaminase: 108565425; alanine-glyoxylate transaminase / serine-glyoxylate transaminase / serine-pyruvate transaminase: 108559045, 108564886.
6. Glycine <=> L-Serine. 5,10-Methylenetetrahydrofolate + Glycine + H2O <=> Tetrahydrofolate + L-Serine (R00945, EC 2.1.2.1). Catalysed by glycine hydroxymethyltransferase: Shmt (108566733).
7. L-Serine + Glyoxylate <=> Hydroxypyruvate + Glycine (R00588, EC 2.6.1.45). Catalysed by alanine-glyoxylate transaminase / serine-glyoxylate transaminase / serine-pyruvate transaminase: 108559045, 108564886.
8. Hydroxypyruvate <=> D-Glycerate. D-Glycerate + NAD+ <=> Hydroxypyruvate + NADH + H+ (R01388, EC 1.1.1.81). Catalysed by glyoxylate/hydroxypyruvate reductase: 108564184, 108569071. Alternatively: D-Glycerate + NADP+ <=> Hydroxypyruvate + NADPH + H+ (R01392, EC 1.1.1.79, 1.1.1.81). Catalysed by glyoxylate/hydroxypyruvate reductase: 108564184, 108569071.
9. D-Glycerate <=> 3-Phospho-D-glycerate. Reaction R01514. No gene is listed for this step.
10. From the product of step 7: Glycine <=> Ammonia. Glycine + Tetrahydrofolate + NAD+ <=> 5,10-Methylenetetrahydrofolate + Ammonia + CO2 + NADH + H+ (R01221, EC 1.4.1.27). Catalysed by glycine cleavage system P protein (glycine dehydrogenase): 108569706; dihydrolipoyl dehydrogenase: 108561058; glycine cleavage system T protein (aminomethyltransferase): 108560090; glycine cleavage system H protein: ppl (108569982).

[Heme biosynthesis, plants and bacteria, glutamate => heme (module M00121, partly present)]
1. L-Glutamate <=> L-Glutamyl-tRNA(Glu). tRNA(Glu) + L-Glutamate + ATP <=> L-Glutamyl-tRNA(Glu) + Diphosphate + AMP (R05578, EC 6.1.1.17). Catalysed by glutamyl-tRNA synthetase: GluRS-m (108560688); bifunctional glutamyl/prolyl-tRNA synthetase: 108560530.
2. L-Glutamyl-tRNA(Glu) <=> (S)-4-Amino-5-oxopentanoate. Reaction R04109. No gene is listed for this step.
3. (S)-4-Amino-5-oxopentanoate <=> 5-Aminolevulinate. Reaction R02272. No gene is listed for this step.
4. 5-Aminolevulinate <=> Porphobilinogen. Reaction R00036. No gene is listed for this step.
5. Porphobilinogen <=> Hydroxymethylbilane. 4 Porphobilinogen + H2O <=> Hydroxymethylbilane + 4 Ammonia (R00084, EC 2.5.1.61). Catalysed by hydroxymethylbilane synthase: l(3)02640 (108558839).
6. Hydroxymethylbilane <=> Uroporphyrinogen III. Hydroxymethylbilane <=> Uroporphyrinogen III + H2O (R03165, EC 4.2.1.75). Catalysed by uroporphyrinogen-III synthase: 108563927.
7. Uroporphyrinogen III <=> Coproporphyrinogen III. Uroporphyrinogen III <=> Coproporphyrinogen III + 4 CO2 (R03197, EC 4.1.1.37). Catalysed by uroporphyrinogen decarboxylase: 108567072.
8. Coproporphyrinogen III <=> Protoporphyrinogen IX. Coproporphyrinogen III + Oxygen <=> Protoporphyrinogen IX + 2 CO2 + 2 H2O (R03220, EC 1.3.3.3). Catalysed by coproporphyrinogen III oxidase: Coprox (108566847).
9. Protoporphyrinogen IX <=> Protoporphyrin. Protoporphyrinogen IX + 3 Oxygen <=> Protoporphyrin + 3 Hydrogen peroxide (R03222, EC 1.3.3.4). Catalysed by protoporphyrinogen/coproporphyrinogen III oxidase: 108559766.
10. Protoporphyrin <=> Heme. Protoporphyrin + Fe2+ <=> Heme + 2 H+ (R00310, EC 4.98.1.1). Catalysed by protoporphyrin/coproporphyrin ferrochelatase: 108559192.

[Ornithine-ammonia cycle (module M00978, partly present)]
1. Ammonia <=> L-Glutamine. ATP + L-Glutamate + Ammonia <=> ADP + Orthophosphate + L-Glutamine (R00253, EC 6.3.1.2). Catalysed by glutamine synthetase: Gs2 (108560816), 108566707.
2. L-Glutamine <=> Carbamoyl phosphate. 2 ATP + L-Glutamine + HCO3- + H2O <=> 2 ADP + Orthophosphate + L-Glutamate + Carbamoyl phosphate (R00575, EC 6.3.5.5). Catalysed by carbamoyl-phosphate synthase / aspartate carbamoyltransferase / dihydroorotase: rudimentary (108556632).
3. Carbamoyl phosphate <=> L-Citrulline. Carbamoyl phosphate + L-Ornithine <=> Orthophosphate + L-Citrulline (R01398, EC 2.1.3.3). Catalysed by ornithine carbamoyltransferase: 108564525.
4. L-Citrulline <=> N-(L-Arginino)succinate. ATP + L-Citrulline + L-Aspartate <=> AMP + Diphosphate + N-(L-Arginino)succinate (R01954, EC 6.3.4.5). Catalysed by argininosuccinate synthase: 108557361.
5. N-(L-Arginino)succinate <=> L-Arginine. N-(L-Arginino)succinate <=> Fumarate + L-Arginine (R01086, EC 4.3.2.1). Catalysed by argininosuccinate lyase: 108561056.
6. L-Arginine <=> CO2 + Ammonia. Reaction R13308. No gene is listed for this step.

[Glyoxylate cycle (module M00012, partly present)]
1. Acetyl-CoA + Oxaloacetate <=> Citrate. Citrate + CoA <=> Acetyl-CoA + H2O + Oxaloacetate (R00351, EC 2.3.3.1). Catalysed by citrate synthase: 108566103, 108568691.
2. Citrate <=> cis-Aconitate. Citrate <=> cis-Aconitate + H2O (R01325, EC 4.2.1.3). Catalysed by aconitate hydratase: 108559466, 108562873.
3. cis-Aconitate <=> Isocitrate. Isocitrate <=> cis-Aconitate + H2O (R01900, EC 4.2.1.3). Catalysed by aconitate hydratase: 108559466, 108562873.
4. Isocitrate <=> Glyoxylate. Reaction R00479. No gene is listed for this step.
5. Acetyl-CoA + Glyoxylate => (S)-Malate. Reaction R00472 or R00473 then R10612. No gene is listed for this step.
6. (S)-Malate <=> Oxaloacetate. (S)-Malate + NAD+ <=> Oxaloacetate + NADH + H+ (R00342, EC 1.1.1.37). Catalysed by malate dehydrogenase: Mdh1 (108556428); malate dehydrogenase: Mdh2 (108563167).

[Further reactions]
* Isofucosterol <=> beta-Sitosterol. Isofucosterol + NADPH + H+ <=> beta-Sitosterol + NADP+ (R07488, EC 1.3.1.-). Catalysed by Delta24-sterol reductase: 108565317, 108567062.
* 24-Methylenecholesterol <=> Campesterol. 24-Methylenecholesterol + NADPH + H+ <=> Campesterol + NADP+ (R07493, EC 1.3.1.-). Catalysed by Delta24-sterol reductase: 108565317, 108567062.
* 4,4-Dimethyl-5alpha-cholesta-8,14,24-trien-3beta-ol <=> 14-Demethyllanosterol. 14-Demethyllanosterol + NADP+ <=> 4,4-Dimethyl-5alpha-cholesta-8,14,24-trien-3beta-ol + NADPH + H+ (R05639, EC 1.3.1.70). Catalysed by Delta14-sterol reductase (lamin-B receptor): LBR (108559533).
* 4-Coumarate <=> p-Coumaroyl-CoA. ATP + 4-Coumarate + CoA <=> AMP + Diphosphate + p-Coumaroyl-CoA (R01616, EC 6.2.1.12). Catalysed by 4-coumarate--CoA ligase: 108556410, 108556424, 108556739, 108557317, 108557338, 108562083, 108562084, 108562086, 108562088, 108562089, 108562091, 108562092, 108562093, 108562095, 108562379, 108562383, 108564011, 108565482, 108565483, 108565903, 108567187, 108567188, 108567189, 108567190, 108567191, 108567197, 108567200, 108567242, 108567243, 108567244, 108567249, 108567251, 108567252, 108569040, 108569042, 108569128, 108569130, 108569597, 108569635, 108569964, 108569973.
* 3-Methyl-2-oxobutanoic acid <=> L-Valine. L-Valine + 2-Oxoglutarate <=> 3-Methyl-2-oxobutanoic acid + L-Glutamate (R01214, EC 2.6.1.42). Catalysed by branched-chain amino acid aminotransferase: Bcat (108564054).
* (S)-3-Methyl-2-oxopentanoic acid <=> L-Isoleucine. L-Isoleucine + 2-Oxoglutarate <=> (S)-3-Methyl-2-oxopentanoic acid + L-Glutamate (R02199, EC 2.6.1.42). Catalysed by branched-chain amino acid aminotransferase: Bcat.
* Riboflavin <=> FMN. ATP + Riboflavin <=> ADP + FMN (R00549, EC 2.7.1.26). Catalysed by riboflavin kinase: 108567903.
* FMN <=> FAD. ATP + FMN <=> Diphosphate + FAD (R00161, EC 2.7.7.2). Catalysed by FAD synthetase: 108561956, 108562377.
* 4-Hydroxybenzoate + all-trans-Polyprenyl diphosphate <=> 4-Hydroxy-3-polyprenylbenzoate. all-trans-Polyprenyl diphosphate + 4-Hydroxybenzoate <=> 4-Hydroxy-3-polyprenylbenzoate + Diphosphate (R05000, EC 2.5.1.39). Catalysed by 4-hydroxybenzoate polyprenyltransferase: Coq2 (108567248).
* 2-Methoxy-6-all-trans-polyprenyl-1,4-benzoquinol <=> 5-Methoxy-2-methyl-3-(all-trans-polyprenyl)benzene-1,4-diol. S-Adenosyl-L-methionine + 2-Methoxy-6-all-trans-polyprenyl-1,4-benzoquinol <=> S-Adenosyl-L-homocysteine + 5-Methoxy-2-methyl-3-(all-trans-polyprenyl)benzene-1,4-diol (R09737, EC 2.1.1.201). Catalysed by 2-methoxy-6-polyprenyl-1,4-benzoquinol methylase: Coq5 (108568507).
* 5-Methoxy-2-methyl-3-(all-trans-polyprenyl)benzene-1,4-diol <=> 3-Demethylubiquinol. 5-Methoxy-2-methyl-3-(all-trans-polyprenyl)benzene-1,4-diol + Reduced acceptor + Oxygen <=> 3-Demethylubiquinol + Acceptor + H2O (R12067, EC 1.14.99.60). Catalysed by 3-demethoxyubiquinol 3-hydroxylase: Coq7 (108569391).
* D-Fructose 6-phosphate <=> D-Mannose 6-phosphate. D-Mannose 6-phosphate <=> D-Fructose 6-phosphate (R00772, EC 5.3.1.8). Catalysed by mannose-6-phosphate isomerase: Mpi (108565780).
* D-Mannose 6-phosphate <=> D-Mannose 1-phosphate (R01818, EC 5.4.2.8). Catalysed by phosphomannomutase: 108561272.
* D-Mannose 1-phosphate <=> GDP-mannose. GTP + D-Mannose 1-phosphate <=> Diphosphate + GDP-mannose (R00885, EC 2.7.7.13). Catalysed by mannose-1-phosphate guanylyltransferase: Gmppb (108562492), Gmppa (108566396).
* Glycine <=> 5-Aminolevulinate. Succinyl-CoA + Glycine <=> 5-Aminolevulinate + CoA + CO2 (R00830, EC 2.3.1.37). Catalysed by 5-aminolevulinate synthase: 108558940, 108562365.
* L-Methionine <=> S-Adenosyl-L-methionine. Orthophosphate + Diphosphate + S-Adenosyl-L-methionine <=> ATP + L-Methionine + H2O (R00177, EC 2.5.1.6). Catalysed by S-adenosylmethionine synthetase: 108560216.
* L-Tryptophan <=> Tryptamine. L-Tryptophan <=> Tryptamine + CO2 (R00685, EC 4.1.1.105, 4.1.1.28). Catalysed by aromatic-L-amino-acid/L-tryptophan decarboxylase: 108562887, 108562888, 108562894.
* Amylose <=> Starch (R02110, EC 2.4.1.18). Catalysed by 1,4-alpha-glucan branching enzyme: 108567250.
* L-Aspartate <=> beta-Alanine. L-Aspartate <=> beta-Alanine + CO2 (R00489, EC 4.1.1.11, 4.1.1.15). Catalysed by glutamate decarboxylase: 108569524; sulfinoalanine decarboxylase / aspartate 1-decarboxylase: 108557224, b (108558385), 108565547.
* Phenylpyruvate <=> L-Phenylalanine. L-Phenylalanine + 2-Oxoglutarate <=> Phenylpyruvate + L-Glutamate (R00694, EC 2.6.1.1, 2.6.1.5). Catalysed by tyrosine aminotransferase: 108556349, 108556355; aspartate aminotransferase, cytoplasmic: Got1 (108563539); aspartate aminotransferase, mitochondrial: Got2 (108565535).
* 24-Methylenecholesterol <=> 24-epi-Campesterol. 24-Methylenecholesterol + NADPH + H+ <=> 24-epi-Campesterol + NADP+ (R11096, EC 1.3.1.-). Catalysed by Delta24-sterol reductase: 108565317, 108567062.
* trans,trans-Farnesyl diphosphate <=> ditrans,polycis-Polyprenyl diphosphate. trans,trans-Farnesyl diphosphate + n Isopentenyl diphosphate <=> ditrans,polycis-Polyprenyl diphosphate + n Diphosphate (R05556, EC 2.5.1.87). Catalysed by ditrans,polycis-polyprenyl diphosphate synthase: 108558096, 108558110, 108558116; dehydrodolichyl diphosphate syntase complex subunit NUS1: Tango14 (108559741).
* trans,trans-Farnesyl diphosphate <=> all-trans-Decaprenyl diphosphate. trans,trans-Farnesyl diphosphate + 7 Isopentenyl diphosphate <=> all-trans-Decaprenyl diphosphate + 7 Diphosphate (R09249, EC 2.5.1.91). Catalysed by decaprenyl-diphosphate synthase subunit 1: qless (108559545), 108562573; decaprenyl-diphosphate synthase subunit 2: 108561886, 108561889, 108561890.
* trans,trans-Farnesyl diphosphate <=> S-Farnesyl protein. trans,trans-Farnesyl diphosphate + Protein-cysteine <=> S-Farnesyl protein + Diphosphate (R09844, EC 2.5.1.58). Catalysed by protein farnesyltransferase subunit beta: Fntb (108564375); protein farnesyltransferase/geranylgeranyltransferase type-1 subunit alpha: Fnta (108566731).
* S-Farnesyl protein <=> Protein C-terminal S-farnesyl-L-cysteine. S-Farnesyl protein + H2O <=> Protein C-terminal S-farnesyl-L-cysteine + Peptide (R09845, EC 3.4.24.84). Catalysed by STE24 endopeptidase: 108567803; intramembrane prenyl-peptidase: Sras (108562852).
* Protein C-terminal S-farnesyl-L-cysteine <=> Protein C-terminal S-farnesyl-L-cysteine methyl ester. S-Adenosyl-L-methionine + Protein C-terminal S-farnesyl-L-cysteine <=> S-Adenosyl-L-homocysteine + Protein C-terminal S-farnesyl-L-cysteine methyl ester (R04496, EC 2.1.1.100). Catalysed by protein-S-isoprenylcysteine O-methyltransferase: ste14 (108569044).
* Zymosterol <=> 5alpha-Cholest-8-en-3beta-ol. Zymosterol + NADPH + H+ <=> 5alpha-Cholest-8-en-3beta-ol + NADP+ (R07498, EC 1.3.1.72). Catalysed by Delta24-sterol reductase: 108565317, 108567062.
* Acyl-carrier protein + Malonyl-CoA <=> Malonyl-[acyl-carrier protein]. Malonyl-CoA + Acyl-carrier protein <=> CoA + Malonyl-[acyl-carrier protein] (R01626, EC 2.3.1.39). Catalysed by [acyl-carrier-protein] S-malonyltransferase: beg (108569701).
* Acetyl-CoA + Oxaloacetate <=> Citrate. ATP + Citrate + CoA <=> ADP + Orthophosphate + Acetyl-CoA + Oxaloacetate (R00352, EC 2.3.3.8). Catalysed by ATP citrate (pro-S)-lyase: 108569619.
* Acetyl-CoA <=> Malonyl-CoA. ATP + Acetyl-CoA + HCO3- <=> ADP + Orthophosphate + Malonyl-CoA (R00742, EC 6.4.1.2). Catalysed by acetyl-CoA carboxylase / biotin carboxylase 1: 108565193.
* Acetaldehyde <=> Acetate. Acetaldehyde + NAD+ + H2O <=> Acetate + NADH + H+ (R00710, EC 1.2.1.3). Catalysed by aldehyde dehydrogenase (NAD+): 108566612, 108566979, 108569720; aldehyde dehydrogenase family 7 member A1: Aldh7A1 (108564650).
* Acetate <=> Acetyl-CoA. ATP + Acetate + CoA <=> AMP + Diphosphate + Acetyl-CoA (R00235, EC 6.2.1.1). Catalysed by acetyl-CoA synthetase: AcCoAS (108556600), 108569981.
* Propanoyl-CoA + Acetyl-CoA <=> 2-Methylacetoacetyl-CoA. Propanoyl-CoA + Acetyl-CoA <=> CoA + 2-Methylacetoacetyl-CoA (R00927, EC 2.3.1.16). Catalysed by acetyl-CoA acyltransferase 2: yip2; acetyl-CoA acyltransferase: Mtpbeta.
* trans-Cinnamate <=> Cinnamoyl-CoA. ATP + trans-Cinnamate + CoA <=> AMP + Diphosphate + Cinnamoyl-CoA (R02255, EC 6.2.1.12). Catalysed by 4-coumarate--CoA ligase: 108556410, 108556424, 108556739, 108557317, 108557338, 108562083, 108562084, 108562086, 108562088, 108562089, 108562091, 108562092, 108562093, 108562095, 108562379, 108562383, 108564011, 108565482, 108565483, 108565903, 108567187, 108567188, 108567189, 108567190, 108567191, 108567197, 108567200, 108567242, 108567243, 108567244, 108567249, 108567251, 108567252, 108569040, 108569042, 108569128, 108569130, 108569597, 108569635, 108569964, 108569973.
* Very-long-chain acyl-CoA + Malonyl-CoA <=> Very-long-chain 3-oxoacyl-CoA. Very-long-chain acyl-CoA + Malonyl-CoA <=> Very-long-chain 3-oxoacyl-CoA + CO2 + CoA (R10825, EC 2.3.1.199). Catalysed by elongation of very long chain fatty acids protein 6: Baldspot (108560748); elongation of very long chain fatty acids protein 1: 108563107; elongation of very long chain fatty acids protein 4: 108557524, 108559523, 108559544, 108563110, 108566796; elongation of very long chain fatty acids protein 7: 108557522, 108557523, 108563111, 108563112, 108563113, 108566760.
* Malonyl-CoA <=> Dodecanoyl-[acyl-carrier protein]. Malonyl-CoA + Acetyl-CoA <=> Dodecanoyl-[acyl-carrier protein] (R11671). Catalysed by [acyl-carrier-protein] S-malonyltransferase: beg.
* 4-Hydroxybenzoate + all-trans-Nonaprenyl diphosphate <=> 3-Nonaprenyl-4-hydroxybenzoate. all-trans-Nonaprenyl diphosphate + 4-Hydroxybenzoate <=> Diphosphate + 3-Nonaprenyl-4-hydroxybenzoate (R07273, EC 2.5.1.39). Catalysed by 4-hydroxybenzoate polyprenyltransferase: Coq2.
* L-Aspartate <=> Oxaloacetate. L-Aspartate + 2-Oxoglutarate <=> Oxaloacetate + L-Glutamate (R00355, EC 2.6.1.1). Catalysed by aspartate aminotransferase, cytoplasmic: Got1; aspartate aminotransferase, mitochondrial: Got2.
* Pyruvate <=> Phosphoenolpyruvate. ATP + Pyruvate <=> ADP + Phosphoenolpyruvate (R00200, EC 2.7.1.40). Catalysed by pyruvate kinase: 108560350, 108565923.
* Pyruvate <=> Acetyl-CoA. Pyruvate + CoA + NAD+ <=> Acetyl-CoA + CO2 + NADH + H+ (R00209, EC 1.2.1.104). Catalysed by pyruvate dehydrogenase E1 component subunit alpha: 108557410, 108559710; pyruvate dehydrogenase E1 component subunit beta: Pdhb (108556999); dihydrolipoyl dehydrogenase: 108561058; pyruvate dehydrogenase E2 component (dihydrolipoyllysine-residue acetyltransferase): muc (108566285).
* Oxaloacetate <=> Phosphoenolpyruvate. GTP + Oxaloacetate <=> GDP + Phosphoenolpyruvate + CO2 (R00431, EC 4.1.1.32). Catalysed by phosphoenolpyruvate carboxykinase (GTP): 108558967.
* Oxaloacetate <=> Phosphoenolpyruvate. ITP + Oxaloacetate <=> IDP + Phosphoenolpyruvate + CO2 (R00726, EC 4.1.1.32). Catalysed by phosphoenolpyruvate carboxykinase (GTP): 108558967.
* Caffeate <=> Caffeoyl-CoA. ATP + Caffeate + CoA <=> AMP + Diphosphate + Caffeoyl-CoA (R01943, EC 6.2.1.12). Catalysed by 4-coumarate--CoA ligase: 108556410, 108556424, 108556739, 108557317, 108557338, 108562083, 108562084, 108562086, 108562088, 108562089, 108562091, 108562092, 108562093, 108562095, 108562379, 108562383, 108564011, 108565482, 108565483, 108565903, 108567187, 108567188, 108567189, 108567190, 108567191, 108567197, 108567200, 108567242, 108567243, 108567244, 108567249, 108567251, 108567252, 108569040, 108569042, 108569128, 108569130, 108569597, 108569635, 108569964, 108569973.
* Ferulate <=> Feruloyl-CoA. ATP + Ferulate + CoA <=> AMP + Diphosphate + Feruloyl-CoA (R02194, EC 6.2.1.12). Catalysed by 4-coumarate--CoA ligase: 108556410, 108556424, 108556739, 108557317, 108557338, 108562083, 108562084, 108562086, 108562088, 108562089, 108562091, 108562092, 108562093, 108562095, 108562379, 108562383, 108564011, 108565482, 108565483, 108565903, 108567187, 108567188, 108567189, 108567190, 108567191, 108567197, 108567200, 108567242, 108567243, 108567244, 108567249, 108567251, 108567252, 108569040, 108569042, 108569128, 108569130, 108569597, 108569635, 108569964, 108569973.
* Sinapyl alcohol <=> Syringyl lignin (R03919, EC 1.11.1.7). Catalysed by peroxidase: 108563578; peroxiredoxin 6: 108557731, 108557735.
* Sinapate <=> Sinapoyl-CoA. ATP + Sinapate + CoA <=> AMP + Diphosphate + Sinapoyl-CoA (R02221, EC 6.2.1.12). Catalysed by 4-coumarate--CoA ligase: 108556410, 108556424, 108556739, 108557317, 108557338, 108562083, 108562084, 108562086, 108562088, 108562089, 108562091, 108562092, 108562093, 108562095, 108562379, 108562383, 108564011, 108565482, 108565483, 108565903, 108567187, 108567188, 108567189, 108567190, 108567191, 108567197, 108567200, 108567242, 108567243, 108567244, 108567249, 108567251, 108567252, 108569040, 108569042, 108569128, 108569130, 108569597, 108569635, 108569964, 108569973.
* 5-Hydroxyferulic acid <=> 5-Hydroxyferuloyl-CoA. 5-Hydroxyferulic acid + CoA + ATP <=> 5-Hydroxyferuloyl-CoA + AMP + Diphosphate (R06583, EC 6.2.1.12). Catalysed by 4-coumarate--CoA ligase: 108556410, 108556424, 108556739, 108557317, 108557338, 108562083, 108562084, 108562086, 108562088, 108562089, 108562091, 108562092, 108562093, 108562095, 108562379, 108562383, 108564011, 108565482, 108565483, 108565903, 108567187, 108567188, 108567189, 108567190, 108567191, 108567197, 108567200, 108567242, 108567243, 108567244, 108567249, 108567251, 108567252, 108569040, 108569042, 108569128, 108569130, 108569597, 108569635, 108569964, 108569973.
* 3,4-Dihydroxy-L-phenylalanine <=> Dopamine. 3,4-Dihydroxy-L-phenylalanine <=> Dopamine + CO2 (R02080, EC 4.1.1.28). Catalysed by aromatic-L-amino-acid/L-tryptophan decarboxylase: 108562887, 108562888, 108562894.
* L-Tyrosine <=> 3,4-Dihydroxy-L-phenylalanine. L-Tyrosine + Oxygen <=> 3,4-Dihydroxy-L-phenylalanine + H2O (R00731, EC 1.14.18.1). Catalysed by tyrosinase: 108562172.
* L-Tyrosine <=> 3-(4-Hydroxyphenyl)pyruvate. L-Tyrosine + 2-Oxoglutarate <=> 3-(4-Hydroxyphenyl)pyruvate + L-Glutamate (R00734, EC 2.6.1.1, 2.6.1.5). Catalysed by tyrosine aminotransferase: 108556349, 108556355; aspartate aminotransferase, cytoplasmic: Got1; aspartate aminotransferase, mitochondrial: Got2.
* L-Tyrosine <=> Tyramine. L-Tyrosine <=> Tyramine + CO2 (R00736, EC 4.1.1.28). Catalysed by aromatic-L-amino-acid/L-tryptophan decarboxylase: 108562887, 108562888, 108562894.
* Tyramine <=> Dopamine. Tyramine + Oxygen + NADH + H+ <=> Dopamine + NAD+ + H2O (R02383, EC 1.14.18.1). Catalysed by tyrosinase: 108562172.
* L-Tyrosine <=> 3,4-Dihydroxy-L-phenylalanine. L-Tyrosine + Tetrahydrobiopterin + Oxygen <=> 3,4-Dihydroxy-L-phenylalanine + 4a-Hydroxytetrahydrobiopterin (R07212, EC 1.14.16.2). Catalysed by tyrosine 3-monooxygenase: ple (108569991).
* Coniferyl alcohol <=> Guaiacyl lignin (R02596, EC 1.11.1.7). Catalysed by peroxidase: 108563578; peroxiredoxin 6: 108557731, 108557735.
* 4-Coumaryl alcohol <=> p-Hydroxyphenyl lignin (R04007, EC 1.11.1.7). Catalysed by peroxidase: 108563578; peroxiredoxin 6: 108557731, 108557735.
* Dimethylallyl diphosphate <=> tRNA containing 6-isopentenyladenosine. Dimethylallyl diphosphate + tRNA adenine <=> Diphosphate + tRNA containing 6-isopentenyladenosine (R01122, EC 2.5.1.75). Catalysed by tRNA dimethylallyltransferase: 108561706.
* Menaquinol <=> 2,3-Epoxymenaquinone. 2,3-Epoxymenaquinone + Gla protein + H2O <=> Menaquinol + Gla protein precursor + CO2 + Oxygen (R09991, EC 4.1.1.90). Catalysed by vitamin K-dependent gamma-carboxylase: 108568265.
* Menaquinone <=> 2,3-Epoxymenaquinone. 2,3-Epoxymenaquinone + Dithiothreitol <=> Menaquinone + Oxidized dithiothreitol + H2O (R09992, EC 1.17.4.4). Catalysed by vitamin-K-epoxide reductase (warfarin-sensitive): Vkor (108562475).
* Phylloquinone <=> Vitamin K1 epoxide. Phylloquinone + Oxidized dithiothreitol + H2O <=> Vitamin K1 epoxide + Dithiothreitol (R03511, EC 1.17.4.4). Catalysed by vitamin-K-epoxide reductase (warfarin-sensitive): Vkor.
* Phylloquinol <=> Vitamin K1 epoxide. Gla protein + Vitamin K1 epoxide + H2O <=> Gla protein precursor + Phylloquinol + CO2 + Oxygen (R05144, EC 4.1.1.90). Catalysed by vitamin K-dependent gamma-carboxylase: 108568265.
* L-Histidine <=> Histamine. L-Histidine <=> Histamine + CO2 (R01167, EC 4.1.1.22). Catalysed by histidine decarboxylase: 108567253.
* L-Glutamate <=> 2-Oxoglutarate. 2 L-Glutamate + NAD+ <=> L-Glutamine + 2-Oxoglutarate + NADH + H+ (R00093, EC 1.4.1.14). Catalysed by glutamate synthase (NADH): 108563867.
* 2-Oxoglutarate <=> Succinyl-CoA. 2-Oxoglutarate + CoA + NAD+ <=> Succinyl-CoA + CO2 + NADH + H+ (R08549, EC 1.2.1.105). Catalysed by 2-oxoglutarate dehydrogenase E1 component: Nc73EF (108568053); dihydrolipoyl dehydrogenase: 108561058; 2-oxoglutarate dehydrogenase E2 component (dihydrolipoamide succinyltransferase): 108563032.
* L-Glutamate <=> L-Glutamyl 5-phosphate. ATP + L-Glutamate <=> ADP + L-Glutamyl 5-phosphate (R00239, EC 2.7.2.11). Catalysed by delta-1-pyrroline-5-carboxylate synthetase: 108568706.
* Uroporphyrinogen I <=> Coproporphyrinogen I. Uroporphyrinogen I <=> Coproporphyrinogen I + 4 CO2 (R04972, EC 4.1.1.37). Catalysed by uroporphyrinogen decarboxylase: 108567072.
* Coproporphyrinogen III <=> Coproporphyrin III. Coproporphyrinogen III + 3 Oxygen <=> Coproporphyrin III + 3 Hydrogen peroxide (R04178, EC 1.3.3.15). Catalysed by protoporphyrinogen/coproporphyrinogen III oxidase: 108559766.
* Heme <=> Heme O. Heme + H2O + trans,trans-Farnesyl diphosphate <=> Heme O + Diphosphate (R07411, EC 2.5.1.141). Catalysed by heme o synthase: Cox10 (108557372).
* Heme O <=> Heme A. Heme O + H2O + 2 Acceptor <=> Heme A + 2 Reduced acceptor (R07412, EC 1.17.99.9). Catalysed by heme a synthase: 108566703.
* 3-Phospho-D-glycerate <=> 3-Phospho-D-glyceroyl phosphate. ATP + 3-Phospho-D-glycerate <=> ADP + 3-Phospho-D-glyceroyl phosphate (R01512, EC 2.7.2.3). Catalysed by phosphoglycerate kinase: 108559231, 108565971.
* 3-Phospho-D-glycerate <=> 3-Phosphonooxypyruvate. 3-Phospho-D-glycerate + NAD+ <=> 3-Phosphonooxypyruvate + NADH + H+ (R01513, EC 1.1.1.95). Catalysed by D-3-phosphoglycerate dehydrogenase / 2-oxoglutarate reductase: 108569184.
* L-Serine <=> Pyruvate. L-Serine <=> Pyruvate + Ammonia (R00220, EC 4.3.1.19). Catalysed by threonine dehydratase: 108564368.
* L-Serine <=> O-Phospho-L-serine. O-Phospho-L-serine + H2O <=> L-Serine + Orthophosphate (R00582, EC 3.1.3.3). Catalysed by phosphoserine phosphatase: 108568011.
* O-Phospho-L-serine <=> 3-Phosphonooxypyruvate. O-Phospho-L-serine + 2-Oxoglutarate <=> 3-Phosphonooxypyruvate + L-Glutamate (R04173, EC 2.6.1.52). Catalysed by phosphoserine aminotransferase: 108560353.
* L-Serine <=> L-Cysteine. L-Serine + Hydrogen sulfide <=> L-Cysteine + H2O (R00891, EC 4.2.1.22). Catalysed by cystathionine beta-synthase: 108557274.
* L-Serine <=> L-Cystathionine. L-Serine + L-Homocysteine <=> L-Cystathionine + H2O (R01290, EC 4.2.1.22). Catalysed by cystathionine beta-synthase: 108557274.
* L-Cystathionine <=> L-Cysteine. L-Cystathionine + H2O <=> L-Cysteine + Ammonia + 2-Oxobutanoate (R01001, EC 4.4.1.1). Catalysed by cystathionine gamma-lyase: 108563921, 108563924.
* L-Cystathionine <=> L-Homocysteine. L-Cystathionine + H2O <=> L-Homocysteine + Ammonia + Pyruvate (R01286, EC 4.4.1.13). Catalysed by kynurenine---oxoglutarate transaminase / cysteine-S-conjugate beta-lyase / glutamine---phenylpyruvate transaminase: 108565563.
* 2-Oxo-5-methylthiopentanoic acid <=> Homomethionine. 2-Oxo-5-methylthiopentanoic acid + L-Amino acid <=> Homomethionine + 2-Oxo acid (R08622, EC 2.6.1.-). Catalysed by branched-chain amino acid aminotransferase: Bcat.
* L-Homocysteine <=> L-Methionine. S-Methyl-L-methionine + L-Homocysteine <=> 2 L-Methionine (R11063, EC 2.1.1.10). Catalysed by homocysteine S-methyltransferase: 108565854.
* D-Glycerate <=> 2-Phospho-D-glycerate. D-Glycerate + ATP <=> 2-Phospho-D-glycerate + ADP (R08572, EC 2.7.1.165). Catalysed by glycerate 2-kinase: 108565465.
* 2-Phospho-D-glycerate <=> Phosphoenolpyruvate. 2-Phospho-D-glycerate <=> Phosphoenolpyruvate + H2O (R00658, EC 4.2.1.11). Catalysed by enolase 1/2/3: Eno (108563925).
* 2-Phospho-D-glycerate <=> 3-Phospho-D-glycerate (R01518, EC 5.4.2.11). Catalysed by 2,3-bisphosphoglycerate-dependent phosphoglycerate mutase: 108563121, 108564259.
* Ammonia <=> L-Glutamine. L-Glutamine + H2O <=> L-Glutamate + Ammonia (R00256, EC 3.5.1.2, 6.3.5.5). Catalysed by glutaminase: 108557825; carbamoyl-phosphate synthase / aspartate carbamoyltransferase / dihydroorotase: rudimentary.
* L-Proline <=> (S)-1-Pyrroline-5-carboxylate. L-Proline + NAD+ <=> (S)-1-Pyrroline-5-carboxylate + NADH + H+ (R01248, EC 1.5.1.2). Catalysed by pyrroline-5-carboxylate reductase: 108557116, 108557194, 108559885, 108559889, P5cr-2 (108562468).
* L-Proline <=> (S)-1-Pyrroline-5-carboxylate. L-Proline + NADP+ <=> (S)-1-Pyrroline-5-carboxylate + NADPH + H+ (R01251, EC 1.5.1.2). Catalysed by pyrroline-5-carboxylate reductase: 108557116, 108557194, 108559885, 108559889, P5cr-2.
* L-Proline <=> (S)-1-Pyrroline-5-carboxylate. L-Proline + Quinone <=> (S)-1-Pyrroline-5-carboxylate + Hydroquinone (R01253, EC 1.5.5.2). Catalysed by proline dehydrogenase: slgA (108563166).
* ATP + Glycerol <=> ADP + sn-Glycerol 3-phosphate (R00847, EC 2.7.1.30). Catalysed by glycerol kinase: 108557070, Gk1 (108559088), 108569007.
* ADP <=> ATP. ATP + H2O <=> ADP + Orthophosphate (R00086, EC 3.6.1.15). Catalysed by nucleoside-triphosphatase: 108559022.
* ATP + 1-Acylglycerol <=> ADP + 1-Acyl-sn-glycerol 3-phosphate (R02757, EC 2.7.1.94). Catalysed by acylglycerol kinase: Mulk (108565149).
* Links 1-Acylglycerol and Glycerol. 1-Acylglycerol + H2O <=> Glycerol + Fatty acid (R01351, EC 3.1.1.23). Catalysed by abhydrolase domain-containing protein 16A: 108565501.
* Links Glycerol and D-Glyceraldehyde. Glycerol + NAD+ <=> D-Glyceraldehyde + NADH + H+ (R01036, EC 1.1.1.21). Catalysed by aldehyde reductase: 108569056.
* Links D-Glyceraldehyde and D-Glycerate. D-Glyceraldehyde + NAD+ + H2O <=> D-Glycerate + NADH + H+ (R01752, EC 1.2.1.3). Catalysed by aldehyde dehydrogenase (NAD+): 108566612, 108566979, 108569720; aldehyde dehydrogenase family 7 member A1: Aldh7A1.
* Links Triacylglycerol and 1,2-Diacyl-sn-glycerol. Triacylglycerol + H2O <=> 1,2-Diacyl-sn-glycerol + Fatty acid (R02250, EC 3.1.1.3). Catalysed by pancreatic triacylglycerol lipase: 108563985, 108565253, 108567986; gastric triacylglycerol lipase: 108558220, 108562040; patatin-like phospholipase domain-containing protein 2: 108562167.
